Pathway: Biotin metabolism - Clostridium botulinum A ATCC 19397
KEGG pathway cba00780
Organism: Clostridium botulinum A ATCC 19397 (Prokaryotes > Bacteria > Clostridia > Clostridium)
Projected from a reference pathway through KEGG orthologs, so not all of it need apply to this organism.
Class: Metabolism > Metabolism of cofactors and vitamins

[Pimeloyl-ACP biosynthesis, BioC-BioH pathway, malonyl-ACP => pimeloyl-ACP (module M00572, partly present)]
Step 1: Malonyl-[acyl-carrier protein] => Malonyl-[acp] methyl ester. Reaction R09543. No gene is listed for this step.
Step 2: Malonyl-[acp] methyl ester => 3-Ketoglutaryl-[acp] methyl ester. Malonyl-[acp] methyl ester + Malonyl-[acyl-carrier protein] <=> 3-Ketoglutaryl-[acp] methyl ester + CO2 + Acyl-carrier protein (R10115, EC 2.3.1.179). Catalysed by 3-oxoacyl-[acyl-carrier-protein] synthase II: fabF (CLB_3679).
Step 3: 3-Ketoglutaryl-[acp] methyl ester => 3-Hydroxyglutaryl-[acp] methyl ester. 3-Ketoglutaryl-[acp] methyl ester + NADPH + H+ <=> 3-Hydroxyglutaryl-[acp] methyl ester + NADP+ (R10116, EC 1.1.1.100). Catalysed by 3-oxoacyl-[acyl-carrier protein] reductase: fabG-1 (CLB_0543), fabG-2 (CLB_3680).
Step 4: 3-Hydroxyglutaryl-[acp] methyl ester => Enoylglutaryl-[acp] methyl ester. 3-Hydroxyglutaryl-[acp] methyl ester <=> Enoylglutaryl-[acp] methyl ester + H2O (R10117, EC 4.2.1.59). Catalysed by 3-hydroxyacyl-[acyl-carrier-protein] dehydratase: fabZ (CLB_3677).
Step 5: Enoylglutaryl-[acp] methyl ester => Glutaryl-[acp] methyl ester. Reaction R10118. No gene is listed for this step.
Step 6: Glutaryl-[acp] methyl ester => 3-Ketopimeloyl-[acp] methyl ester. Glutaryl-[acp] methyl ester + Malonyl-[acyl-carrier protein] <=> 3-Ketopimeloyl-[acp] methyl ester + CO2 + Acyl-carrier protein (R10119, EC 2.3.1.179). Catalysed by 3-oxoacyl-[acyl-carrier-protein] synthase II: fabF.
Step 7: 3-Ketopimeloyl-[acp] methyl ester => 3-Hydroxypimeloyl-[acp] methyl ester. 3-Ketopimeloyl-[acp] methyl ester + NADPH + H+ <=> 3-Hydroxypimeloyl-[acp] methyl ester + NADP+ (R10120, EC 1.1.1.100). Catalysed by 3-oxoacyl-[acyl-carrier protein] reductase: fabG-1, fabG-2.
Step 8: 3-Hydroxypimeloyl-[acp] methyl ester => Enoylpimeloyl-[acp] methyl ester. 3-Hydroxypimeloyl-[acp] methyl ester <=> Enoylpimeloyl-[acp] methyl ester + H2O (R10121, EC 4.2.1.59). Catalysed by 3-hydroxyacyl-[acyl-carrier-protein] dehydratase: fabZ.
Step 9: Enoylpimeloyl-[acp] methyl ester => Pimeloyl-[acyl-carrier protein] methyl ester. Reaction R10122. No gene is listed for this step.
Step 10: Pimeloyl-[acyl-carrier protein] methyl ester => Pimeloyl-[acyl-carrier protein]. Reaction R09725. No gene is listed for this step.

[Further reactions]
* 7,8-Diaminononanoate => Dethiobiotin. ATP + 7,8-Diaminononanoate + CO2 <=> ADP + Orthophosphate + Dethiobiotin (R03182, EC 6.3.3.3). Catalysed by dethiobiotin synthetase: bioD (CLB_2199).
* Dethiobiotin => Biotin. Dethiobiotin + Sulfur donor + 2 S-Adenosyl-L-methionine + 2 e- + 2 H+ <=> Biotin + 2 L-Methionine + 2 5'-Deoxyadenosine (R01078, EC 2.8.1.6). Catalysed by biotin synthase: bioB (CLB_2200), CLB_3662.
* 8-Amino-7-(carboxyamino)nonanoate => Dethiobiotin. 8-Amino-7-(carboxyamino)nonanoate + ATP <=> Dethiobiotin + ADP + Orthophosphate (R12934, EC 6.3.3.3). Catalysed by dethiobiotin synthetase: bioD.
* Biotin => Biotinyl-5'-AMP. ATP + Biotin <=> Diphosphate + Biotinyl-5'-AMP (R01074, EC 6.3.4.15). Catalysed by BirA family transcriptional regulator, biotin operon repressor / biotin---[acetyl-CoA-carboxylase] ligase: birA (CLB_1156).
* Biotinyl-5'-AMP => Holo-[carboxylase]. Biotinyl-5'-AMP + Apo-[carboxylase] <=> AMP + Holo-[carboxylase] (R05145, EC 6.3.4.15). Catalysed by BirA family transcriptional regulator, biotin operon repressor / biotin---[acetyl-CoA-carboxylase] ligase: birA.
